EMBL GEMs Pseudoglutamicibacter albus DNF00011: Transport
Organism: Pseudoglutamicibacter albus DNF00011
57 reactions and 42 genes.
The model file names no subsystems; reactions are grouped by the subsystem or pathway that their identifiers have in BiGG, VMH, KEGG or MetaCyc, so a group may be only a fragment of its pathway.

1. 2 Phosphoglycolate transport inout via proton symport (2PGLYCt6)
   H+ [extracellular space] + 2-Phosphoglycolate [extracellular space] <=> 2-Phosphoglycolate [cytosol] + H+ [cytosol]

2. 4-hydroxy-L-threonine transport (4HTHRtex)
   4-Hydroxy-L-threonine [extracellular space] <=> 4-Hydroxy-L-threonine [periplasm]

3. 6 Phospho D gluconate transport inout via proton symport (6PGCt6)
   H+ [extracellular space] + 6-Phospho-D-gluconate [extracellular space] <=> 6-Phospho-D-gluconate [cytosol] + H+ [cytosol]

4. L arabinitol transport via passive diffusion (ABTt_1)
   L Arabinitol [extracellular space] <=> L Arabinitol [cytosol]

5. 4 aminobenzoate extracellular to cytosol (ABZtex)
   4-Aminobenzoate [extracellular space] <=> 4-Aminobenzoate [cytosol]

6. ACYSBMNt
   Acetyl-cystine-bimane [cytosol] <=> Acetyl-cystine-bimane [extracellular space]

7. Adenosine transport in via proton symport (ADNt2)
   Adenosine [extracellular space] + H+ [extracellular space] => Adenosine [cytosol] + H+ [cytosol]
   Genes: WP_052048517.1

8. L asparagine reversible transport via proton symport (ASNt2r)
   L-Asparagine [extracellular space] + H+ [extracellular space] <=> L-Asparagine [cytosol] + H+ [cytosol]

9. BMNt
   Bimane [cytosol] <=> Bimane [extracellular space]

10. Cadmium transport out via ABC system (CD2abc1), EC 3.6.3.46
   ATP [cytosol] + Cadmium [cytosol] + H2O [cytosol] => ADP [cytosol] + H+ [cytosol] + Phosphate [cytosol] + Cadmium [extracellular space]
   Genes: WP_035755531.1 or WP_052048550.1

11. Chloride transport via proton antiport (2:1) (periplasm) (CLt3r_2)
   H+ [cytosol] + 2 Chloride [extracellular space] <=> 2 Chloride [cytosol] + H+ [extracellular space]

12. CMP transport inout via proton symport (CMPt6)
   CMP [extracellular space] + H+ [extracellular space] <=> CMP [cytosol] + H+ [cytosol]

13. Cobalt (Co+2) transport via diffusion (extracellular to cytoplasm) (COBALTt5)
   Co2+ [cytosol] <=> Co2+ [extracellular space]
   Genes: WP_035756584.1

14. Cytosine transport in via proton symport (CSNt2)
   Cytosine [extracellular space] + H+ [extracellular space] => Cytosine [cytosol] + H+ [cytosol]
   Genes: WP_052048517.1

15. Cys Gly transport in via symport (CYSGLYt2ir)
   Cys-Gly [extracellular space] + H+ [extracellular space] => Cys-Gly [cytosol] + H+ [cytosol]

16. Iron (II) transport via ABC system (FE2abc)
   ATP [cytosol] + H2O [cytosol] + Fe2+ [extracellular space] => ADP [cytosol] + Fe2+ [cytosol] + H+ [cytosol] + Phosphate [cytosol]
   Genes: WP_005395767.1 and WP_035756723.1

17. Iron (III) transport via ABC system (FE3abc), EC 3.6.3.30
   ATP [cytosol] + H2O [cytosol] + Fe3+ [extracellular space] => ADP [cytosol] + Fe3+ [cytosol] + H+ [cytosol] + Phosphate [cytosol]
   Genes: WP_005395767.1 and WP_035756723.1

18. Ferric iron uptake, plasma membrane (FE3t)
   Fe3+ [extracellular space] => Fe3+ [cytosol]
   Genes: WP_035754568.1 and WP_035754570.1 and WP_035754572.1

19. Folate transport via proton simport (FOLt)
   H+ [extracellular space] + Folate [extracellular space] <=> H+ [cytosol] + Folate [cytosol]

20. Fructose transport via ATP transporter (FRUabc)
   ATP [cytosol] + H2O [cytosol] + D-Fructose [extracellular space] => ADP [cytosol] + D-Fructose [cytosol] + H+ [cytosol] + Phosphate [cytosol]

21. Glucose 1 phosphate transport via phosphate antiport (G1Pt6_2)
   2 Phosphate [cytosol] + D-Glucose 1-phosphate [extracellular space] => D-Glucose 1-phosphate [cytosol] + 2 Phosphate [extracellular space]

22. D-galacturonate transport via proton symport, reversible (GALURt2r)
   D-Galacturonate [extracellular space] + H+ [extracellular space] <=> D-Galacturonate [cytosol] + H+ [cytosol]
   Genes: WP_035755818.1

23. D-glucuronate transport via proton symport, reversible (GLCURt2r)
   D-Glucuronate [extracellular space] + H+ [extracellular space] <=> D-Glucuronate [cytosol] + H+ [cytosol]
   Genes: WP_035755818.1

24. L-glutamine transport via ABC system (GLNabc), EC 3.6.3.21
   ATP [cytosol] + H2O [cytosol] + L-Glutamine [extracellular space] => ADP [cytosol] + L-Glutamine [cytosol] + H+ [cytosol] + Phosphate [cytosol]
   Genes: WP_035755444.1 and WP_035755445.1 and WP_052048345.1 and WP_052048360.1

25. L-glutamate transport via ABC system (GLUabc), EC 3.6.3.21
   ATP [cytosol] + H2O [cytosol] + L-Glutamate [extracellular space] => ADP [cytosol] + L-Glutamate [cytosol] + H+ [cytosol] + Phosphate [cytosol]
   Genes: WP_052048423.1 and WP_084590526.1

26. Glucan transport via ATP transporter (GLUCAN2abc)
   ATP [cytosol] + H2O [cytosol] + Beta-1,3/1,4-glucan (Barley, n=6, Glc beta1->3,4 Glc) [extracellular space] => ADP [cytosol] + H+ [cytosol] + Phosphate [cytosol] + Beta-1,3/1,4-glucan (Barley, n=6, Glc beta1->3,4 Glc) [cytosol]

27. Glycine betaine transport via proton symport, reversible (GLYBt2r)
   Glycine betaine [extracellular space] + H+ [extracellular space] <=> Glycine betaine [cytosol] + H+ [cytosol]
   Genes: WP_052048496.1

28. Glycerol-3-phosphate : phosphate antiporter (GLYC3Pt6)
   Phosphate [cytosol] + Glycerol 3-phosphate [extracellular space] => Glycerol 3-phosphate [cytosol] + Phosphate [extracellular space]

29. Hexadecanoate transport via proton symport (HDCAt2pp)
   H+ [periplasm] + Hexadecanoate (n-C16:0) [periplasm] => H+ [cytosol] + Hexadecanoate (n-C16:0) [cytosol]
   Genes: WP_083289524.1

30. Hexanesulfonate transport via ABC system (HEXSabc)
   ATP [cytosol] + H2O [cytosol] + Hexanesulfonate [extracellular space] => ADP [cytosol] + H+ [cytosol] + Phosphate [cytosol] + Hexanesulfonate [cytosol]

31. Mercury transport (HGt)
   Hg2+ [extracellular space] <=> Hg2+ [cytosol]
   Genes: WP_035756150.1

32. Inosine transport in via proton symport (INSt2)
   H+ [extracellular space] + Inosine [extracellular space] => H+ [cytosol] + Inosine [cytosol]
   Genes: WP_052048517.1

33. Inositol transport in via proton symport (INSTt2)
   H+ [extracellular space] + Myo-Inositol [extracellular space] <=> H+ [cytosol] + Myo-Inositol [cytosol]

34. L lysine transport out via proton antiport reversible (LYSt3r)
   L-Lysine [cytosol] + H+ [extracellular space] => H+ [cytosol] + L-Lysine [extracellular space]
   Genes: WP_035756893.1

35. L-methionine transport via ABC system (METabc)
   ATP [cytosol] + H2O [cytosol] + L-Methionine [extracellular space] => ADP [cytosol] + H+ [cytosol] + L-Methionine [cytosol] + Phosphate [cytosol]
   Genes: WP_035756831.1 and WP_035756832.1 and WP_084590467.1

36. Magnesium transport in/out via permease (no H+) (MGt5)
   Magnesium [extracellular space] => Magnesium [cytosol]
   Genes: WP_035756584.1

37. Manganese transport via ABC system (MNabc), EC 3.6.3.35
   ATP [cytosol] + H2O [cytosol] + Mn2+ [extracellular space] => ADP [cytosol] + H+ [cytosol] + Mn2+ [cytosol] + Phosphate [cytosol]
   Genes: WP_035756049.1 and WP_035756052.1 and WP_035756104.1 and WP_083285485.1

38. Methanesulfonate transport via ABC system (MSO3abc)
   ATP [cytosol] + H2O [cytosol] + Methanesulfonate [extracellular space] => ADP [cytosol] + H+ [cytosol] + Methanesulfonate [cytosol] + Phosphate [cytosol]

39. Sodium proton antiporter (H:NA is 2) (NAt3_2)
   Sodium [cytosol] + 2 H+ [extracellular space] => 2 H+ [cytosol] + Sodium [extracellular space]
   Genes: WP_052048295.1

40. PACt2r
   H+ [extracellular space] + Phenylacetic acid [extracellular space] <=> H+ [cytosol] + Phenylacetic acid [cytosol]

41. Phosphate transport via ABC system (PIabc), EC 3.6.3.27
   ATP [cytosol] + H2O [cytosol] + Phosphate [extracellular space] => ADP [cytosol] + H+ [cytosol] + 2 Phosphate [cytosol]
   Genes: WP_035757300.1

42. Riboflavin transport in via proton symport (RIBFLVt2)
   H+ [extracellular space] + Riboflavin [extracellular space] => H+ [cytosol] + Riboflavin [cytosol]

43. SKMt2
   H+ [extracellular space] + Shikimate [extracellular space] <=> H+ [cytosol] + Shikimate [cytosol]
   Genes: WP_084590413.1

44. Sulfate transport in via proton symport (SO4t2)
   H+ [extracellular space] + Sulfate [extracellular space] => H+ [cytosol] + Sulfate [cytosol]
   Genes: WP_052048443.1

45. Spermidine transport via ABC system (SPMDabc), EC 3.6.3.31
   ATP [cytosol] + H2O [cytosol] + Spermidine [extracellular space] => ADP [cytosol] + H+ [cytosol] + Phosphate [cytosol] + Spermidine [cytosol]

46. Spermidine transport in via proton symport (SPMDt2pp)
   H+ [periplasm] + Spermidine [periplasm] => H+ [cytosol] + Spermidine [cytosol]

47. Sulfur diffusion (St)
   Sulfur [extracellular space] <=> Sulfur [cytosol]
   Genes: none (spontaneous)

48. Tartrate/succinate antiporter (TARTRt7)
   Succinate [cytosol] + L-tartrate [extracellular space] <=> L-tartrate [cytosol] + Succinate [extracellular space]
   Genes: WP_052048543.1

49. Taurine transport via ABC system (TAURabc), EC 3.6.3.36
   ATP [cytosol] + H2O [cytosol] + Taurine [extracellular space] => ADP [cytosol] + H+ [cytosol] + Phosphate [cytosol] + Taurine [cytosol]

50. L threonine reversible transport via proton symport (THRt2r)
   H+ [extracellular space] + L-Threonine [extracellular space] <=> H+ [cytosol] + L-Threonine [cytosol]
   Genes: WP_052048266.1

51. Uracil transport in via proton symport (URAt2)
   H+ [extracellular space] + Uracil [extracellular space] => H+ [cytosol] + Uracil [cytosol]
   Genes: WP_035756024.1

52. Zinc transport via ABC system (ZNabc), EC 3.6.3.5
   ATP [cytosol] + H2O [cytosol] + Zinc [extracellular space] => ADP [cytosol] + H+ [cytosol] + Phosphate [cytosol] + Zinc [cytosol]
   Genes: WP_035755056.1 and WP_052048237.1 and WP_052048521.1

53. Copper transport via ABC system (Cuabc), EC 3.6.3.4
   ATP [cytosol] + H2O [cytosol] + Cu2+ [extracellular space] => ADP [cytosol] + Cu2+ [cytosol] + H+ [cytosol] + Phosphate [cytosol]
   Genes: WP_035756147.1

54. Copper export via ATPase (Cut1), EC 3.6.3.4
   ATP [cytosol] + Cu2+ [cytosol] + H2O [cytosol] => ADP [cytosol] + H+ [cytosol] + Phosphate [cytosol] + Cu2+ [extracellular space]
   Genes: WP_035755520.1 or WP_035756147.1 or WP_052048478.1

55. Nitrite transport in via proton symport, reversible (NO2t2r)
   H+ [extracellular space] + Nitrite [extracellular space] <=> H+ [cytosol] + Nitrite [cytosol]

56. Nitrite transport out via proton antiport (NO2t3)
   Nitrite [cytosol] + H+ [extracellular space] => H+ [cytosol] + Nitrite [extracellular space]
   Genes: WP_052048224.1

57. Nitrate transport in via nitrite antiport (NO3t7)
   Nitrite [cytosol] + Nitrate [extracellular space] => Nitrate [cytosol] + Nitrite [extracellular space]
   Genes: WP_052048719.1

Genes: WP_052048517.1, WP_035755531.1, WP_052048550.1, WP_035756584.1, WP_035756147.1, WP_035755520.1, WP_052048478.1, WP_005395767.1, WP_035756723.1, WP_035754568.1, WP_035754570.1, WP_035754572.1, WP_035755818.1, WP_035755444.1, WP_035755445.1, WP_052048345.1, WP_052048360.1, WP_052048423.1, WP_084590526.1, WP_052048496.1, WP_083289524.1, WP_035756150.1, WP_035756893.1, WP_035756831.1, WP_035756832.1, WP_084590467.1, WP_035756049.1, WP_035756052.1, WP_035756104.1, WP_083285485.1, WP_052048295.1, WP_052048224.1, WP_052048719.1, WP_035757300.1, WP_084590413.1, WP_052048443.1, WP_052048543.1, WP_052048266.1, WP_035756024.1, WP_035755056.1, WP_052048237.1, WP_052048521.1